# Biosynthesis of various siderophores - Pseudomonas sp. KU43P
KEGG pathway pskp00975
Organism: Pseudomonas sp. KU43P (Prokaryotes > Bacteria > other Gammaproteobacteria > Pseudomonas)
Genes are placed on KEGG's reference pathway by orthology. The organism may not use every step.
Only part of this genome's gene assignments is listed here.
Class: Metabolism > Biosynthesis of other secondary metabolites

## Reactions
* Links L-Aspartate 4-semialdehyde and L-2,4-Diaminobutanoate. L-Glutamate + L-Aspartate 4-semialdehyde <=> 2-Oxoglutarate + L-2,4-Diaminobutanoate (R06977, EC 2.6.1.76). Catalysed by diaminobutyrate-2-oxoglutarate transaminase: pvdH (KU43P_16940).

## Other genes on the map
* pvdA_1 (KU43P_32760): L-ornithine N5-monooxygenase [K10531; EC 1.14.13.195, 1.14.13.196]
* pvdA_2 (KU43P_34670): L-ornithine N5-monooxygenase [K10531; EC 1.14.13.195, 1.14.13.196]
